# Cardiolipin Biosynthesis CL(18:1(11Z)/20:4(5Z,8Z,11Z,14Z)/22:5(4Z,7Z,10Z,13Z,16Z)/22:5(4Z,7Z,10Z,13Z,16Z)) (SMP0028746, PW029623)

Organism: Homo sapiens
Category: Metabolic

## Reactions
1. NADH + Dihydroxyacetone phosphate + Hydrogen Ion => NAD + Glycerol 3-phosphate; enzyme: Glycerol-3-phosphate dehydrogenase [NAD(+)], cytoplasmic (GPD1)
2. Glycerol 3-phosphate + cis-Vaccenoyl-CoA => Coenzyme A + LPA(18:1(11Z)/0:0); enzyme: Glycerol-3-phosphate acyltransferase 1, mitochondrial (GPAM)
3. Arachidonyl-CoA + LPA(18:1(11Z)/0:0) => Coenzyme A + PA(18:1(11Z)/20:4(5Z,8Z,11Z,14Z)); enzyme: 1-acyl-sn-glycerol-3-phosphate acyltransferase epsilon (AGPAT5)
4. Cytidine triphosphate + PA(18:1(11Z)/20:4(5Z,8Z,11Z,14Z)) => CDP-DG(18:1(11Z)/20:4(5Z,8Z,11Z,14Z)) + Pyrophosphate; enzyme: Phosphatidate cytidylyltransferase 2 (CDS2); EC 2.7.7.41
5. CDP-DG(18:1(11Z)/20:4(5Z,8Z,11Z,14Z)) + Glycerol 3-phosphate => Cytidine monophosphate + PGP(18:1(11Z)/20:4(5Z,8Z,11Z,14Z)); enzyme: CDP-diacylglycerol--glycerol-3-phosphate 3-phosphatidyltransferase, mitochondrial (PGS1); EC 2.7.8.5
6. Water + PGP(18:1(11Z)/20:4(5Z,8Z,11Z,14Z)) => PG(18:1(11Z)/20:4(5Z,8Z,11Z,14Z)) + Phosphate; enzyme: Phosphatidylglycerophosphatase and protein-tyrosine phosphatase 1 (PTPMT1)
7. PG(18:1(11Z)/20:4(5Z,8Z,11Z,14Z)) + CDP-DG(22:5(4Z,7Z,10Z,13Z,16Z)/22:5(4Z,7Z,10Z,13Z,16Z)) => Cytidine monophosphate + CL(18:1(11Z)/20:4(5Z,8Z,11Z,14Z)/22:5(4Z,7Z,10Z,13Z,16Z)/22:5(4Z,7Z,10Z,13Z,16Z)); enzyme: Cardiolipin synthase (CRLS1)

## Linked pathways
Glycolysis via Dihydroxyacetone phosphate

## Proteins
Phosphatidate cytidylyltransferase 2 (CDS2, O95674); Cardiolipin synthase (CRLS1, Q9UJA2); CDP-diacylglycerol--glycerol-3-phosphate 3-phosphatidyltransferase, mitochondrial (PGS1, Q32NB8); Glycerol-3-phosphate acyltransferase 1, mitochondrial (GPAM, Q9HCL2); Glycerol-3-phosphate dehydrogenase [NAD(+)], cytoplasmic (GPD1, P21695); Phosphatidylglycerophosphatase and protein-tyrosine phosphatase 1 (PTPMT1, Q8WUK0); 1-acyl-sn-glycerol-3-phosphate acyltransferase epsilon (AGPAT5, Q9NUQ2)

## Metabolites
Arachidonyl-CoA; CDP-DG(18:1(11Z)/20:4(5Z,8Z,11Z,14Z)); CDP-DG(22:5(4Z,7Z,10Z,13Z,16Z)/22:5(4Z,7Z,10Z,13Z,16Z)); CL(18:1(11Z)/20:4(5Z,8Z,11Z,14Z)/22:5(4Z,7Z,10Z,13Z,16Z)/22:5(4Z,7Z,10Z,13Z,16Z)); Coenzyme A; Cytidine monophosphate; Cytidine triphosphate; Dihydroxyacetone phosphate; Glycerol 3-phosphate; Hydrogen Ion; LPA(18:1(11Z)/0:0); NAD; NADH; PA(18:1(11Z)/20:4(5Z,8Z,11Z,14Z)); PG(18:1(11Z)/20:4(5Z,8Z,11Z,14Z)); PGP(18:1(11Z)/20:4(5Z,8Z,11Z,14Z)); Phosphate; Pyrophosphate; Water; cis-Vaccenoyl-CoA

## Description
Cardiolipin (CL) is an important component of the inner mitochondrial membrane where it constitutes about 20% of the total lipid composition. It is essential for the optimal function of numerous enzymes that are involved in mitochondrial energy metabolism. (Wikipedia) Cardiolipin biosynthesis occurs mainly in the mitochondria, but there also exists an alternative synthesis route for CDP-diacylglycerol that takes place in the endoplasmic reticulum. This second route may supplement this pathway. All membrane-localized enzymes are coloured dark green in the image. First, dihydroxyacetone phosphate (or glycerone phosphate) from glycolysis is used by the cytosolic enzyme glycerol-3-phosphate dehydrogenase [NAD(+)] to synthesize sn-glycerol 3-phosphate. Second, the mitochondrial outer membrane enzyme glycerol-3-phosphate acyltransferase esterifies an acyl-group to the sn-1 position of sn-glycerol 3-phosphate to form 1-acyl-sn-glycerol 3-phosphate (lysophosphatidic acid or LPA). Third, the enzyme 1-acyl-sn-glycerol-3-phosphate acyltransferase converts LPA into phosphatidic acid (PA or 1,2-diacyl-sn-glycerol 3-phosphate) by esterifying an acyl-group to the sn-2 position of the glycerol backbone. PA is then transferred to the inner mitochondrial membrane to continue cardiolipin synthesis. Fourth, magnesium-dependent phosphatidate cytidylyltransferase catalyzes the conversion of PA into CDP-diacylglycerol. Fifth, CDP-diacylglycerol--glycerol-3-phosphate 3-phosphatidyltransferase synthesizes phosphatidylglycerophosphate (PGP). Sixth, phosphatidylglycerophosphatase and protein-tyrosine phosphatase dephosphorylates PGP to form phosphatidylglycerol (PG). Last, cardiolipin synthase catalyzes the synthesis of cardiolipin by transferring a phosphatidyl group from a second CDP-diacylglycerol to PG. It requires a divalent metal cation cofactor.

## References
PMID 16678169, PMID 21173190, PMID 22409430, PMID 18238778, PMID 16460752, PMID 24549054, PMID 7772607, PMID 14702039, PMID 17974005